Organism: Saccharomyces cerevisiae S288C
Source: YMDB

## Proteins
Probable 1-acyl-sn-glycerol-3-phosphate acyltransferase (SLC1, YDL052C, P33333); Glycerol-3-phosphate O-acyltransferase 1 (GPT1, YBL011W, P32784); Glycerol-3-phosphate O-acyltransferase 2 (GPT2, YKR067W, P36148); Lysophospholipid acyltransferase (ALE1, YOR175C, Q08548); CDP-diacylglycerol--glycerol-3-phosphate 3-phosphatidyltransferase (PGS1, YCL004W, P25578); Phosphatidate cytidylyltransferase (CDS1, YBR029C, P38221); Cardiolipin synthase (CRD1, YDL142C, Q07560); Lipase 5 (TGL5, YOR081C, Q12043); Lipase 4 (TGL4, YKR089C, P36165); Phosphatidylglycerophosphatase GEP4, mitochondrial (GEP4, YHR100C, P38812); Taz1p (N1NWI7); Cld1p (N1P9W4); Mitochondrial distribution and morphology protein 35 (MDM35, YKL053C-A, O60200); Mitochondrial distribution and morphology protein 10 (MDM10, YAL010C, P18409); Maintenance of mitochondrial morphology protein 1 (MMM1, YLL006W, P41800); Mitochondrial distribution and morphology protein 34 (MDM34, YGL219C, P53083); Phosphatidate cytidylyltransferase, mitochondrial (TAM41, YGR046W, P53230); Protein UPS1, mitochondrial (UPS1, YLR193C, Q05776); Lysophosphatidic acid:oleoyl-CoA acyltransferase 1 (LOA1, YPR139C, Q06508); Mitochondrial distribution and morphology protein 12 (MDM12, YOL009C, Q92328)

## Metabolites
Coenzyme A; Glycerol 3-phosphate; Pyrophosphate; LPA(16:0/0:0); Cytidine triphosphate; Palmityl-CoA; Dihydroxyacetone phosphate; Cytidine monophosphate; NADPH; NADP; hexadec-2-enoyl-CoA; palmitoyl-CoA; hydron; water; phosphate; PA(14:0/16:1(9Z)); PA(16:0/16:1(9Z)); CL(14:0/16:1(9Z)/18:1(9Z)/22:0); 1-MLCL(0:0/16:0/16:0/16:0); 2-MLCL(16:0/16:0/16:0/0:0); CDP-DG(14:0/16:1(9Z)); CDP-DG(18:1(9Z)/22:0); PGP(14:0/16:1(9Z)); PG(14:0/16:1(9Z)); Glycerone phosphate

## Reactions of these enzymes among the pathway's metabolites
1. PA(14:0/16:1(9Z)) + Hydrogen Ion + Cytidine triphosphate => Pyrophosphate + CDP-DG(14:0/16:1(9Z)); enzyme: Phosphatidate cytidylyltransferase (CDS1), Phosphatidate cytidylyltransferase, mitochondrial (TAM41)
2. CDP-DG(14:0/16:1(9Z)) + Glycerol 3-phosphate => PGP(14:0/16:1(9Z)) + Hydrogen Ion + Cytidine monophosphate; enzyme: CDP-diacylglycerol--glycerol-3-phosphate 3-phosphatidyltransferase (PGS1)
3. PGP(14:0/16:1(9Z)) + Water => Phosphate + PG(14:0/16:1(9Z)); enzyme: Phosphatidylglycerophosphatase GEP4, mitochondrial (GEP4)
4. PG(14:0/16:1(9Z)) + CDP-DG(18:1(9Z)/22:0) => Cytidine monophosphate + Hydrogen Ion + CL(14:0/16:1(9Z)/18:1(9Z)/22:0); enzyme: Cardiolipin synthase (CRD1)
5. CL(14:0/16:1(9Z)/18:1(9Z)/22:0) => 1-MLCL(0:0/16:0/16:0/16:0); enzyme: Cld1p (N1P9W4)
6. 2-MLCL(16:0/16:0/16:0/0:0) => CL(14:0/16:1(9Z)/18:1(9Z)/22:0); enzyme: Taz1p (N1NWI7)

Pathway: Cardiolipin Biosynthesis CL(14:0/16:1(9Z)/18:1(9Z)/22:0) (PW009208)